One subsystem of BiGGr 562_61704, a genome-scale metabolic model of Escherichia coli (genome 562.61704): 49 reactions and 94 genes.
The model file names no subsystems; reactions are grouped by the subsystem or pathway that their identifiers have in BiGG, VMH, KEGG or MetaCyc, so a group may be only a fragment of its pathway.

reaction | equation | compartment | EC | gene rule | PMID
glycerol-3-phosphate dehydrogenase (ubiquinone-8) | sn-glycerol 3-phosphate(2-) + ubiquinone-8 => glycerone phosphate(2-) + ubiquinol-8 | cytosol | - | (DLCMBDNF_01655 and DLCMBDNF_01656 and DLCMBDNF_01657) or DLCMBDNF_00350 | -
gamma-butyrobetainyl-CoA: carnitine CoA transferase | gamma-butyrobetainyl-CoA(3-) + (R)-carnitine <=> (R)-carnitinyl-CoA(3-) + 4-(trimethylammonio)butanoate | cytosol | 2.8.3.21 | DLCMBDNF_04028 | -
crotonobetainyl-CoA: carnitine CoA transferase | (R)-carnitine + (E)-4-(trimethylammonio)but-2-enoyl-CoA(3-) <=> (R)-carnitinyl-CoA(3-) + (E)-4-(trimethylammonio)but-2-enoate | cytosol | 2.8.3.21 | DLCMBDNF_04028 | -
Carnityl-CoA dehydratse | (R)-carnitinyl-CoA(3-) <=> (E)-4-(trimethylammonio)but-2-enoyl-CoA(3-) + H2O | cytosol | 4.2.1.149 | DLCMBDNF_04030 | -
carnitine-CoA racemase | (R)-carnitinyl-CoA(3-) <=> (S)-carnitinyl-CoA(3-) | cytosol | 5.1.1 | DLCMBDNF_04030 | -
Crotonobetaine-CoA Ligase | ATP(4-) + coenzyme A(4-) + (E)-4-(trimethylammonio)but-2-enoate => ADP(3-) + (E)-4-(trimethylammonio)but-2-enoyl-CoA(3-) + phosphate | cytosol | - | DLCMBDNF_04029 | -
ATP synthase (four protons for one ATP) (periplasm) | ADP(3-) [cytosol] + 4 hydron [periplasm] + phosphate [cytosol] <=> ATP(4-) [cytosol] + H2O [cytosol] + 3 hydron [cytosol] | several | 3.6.3.14 | (DLCMBDNF_04864 and DLCMBDNF_04872 and DLCMBDNF_04870 and DLCMBDNF_04868 and DLCMBDNF_04869 and DLCMBDNF_04871 and DLCMBDNF_04865 and DLCMBDNF_04867 and DLCMBDNF_04866) or (DLCMBDNF_04872 and DLCMBDNF_04870 and DLCMBDNF_04868 and DLCMBDNF_04869 and DLCMBDNF_04871 and DLCMBDNF_04865 and DLCMBDNF_04867 and DLCMBDNF_04866) | -
polyphosphate kinase | ATP(4-) + diphosphate(3-) => ADP(3-) + triphosphate(4-) | cytosol | - | DLCMBDNF_01319 | -
polyphosphate kinase | ATP(4-) + phosphate => ADP(3-) + diphosphate(3-) | cytosol | - | DLCMBDNF_01319 | -
D-Carnitine-CoA Ligase | ATP(4-) + coenzyme A(4-) + (S)-carnitine => ADP(3-) + (S)-carnitinyl-CoA(3-) + phosphate | cytosol | - | DLCMBDNF_04029 | -
Carnitine-CoA Ligase | ATP(4-) + coenzyme A(4-) + (R)-carnitine => ADP(3-) + (R)-carnitinyl-CoA(3-) + phosphate | cytosol | - | DLCMBDNF_04027 | -
NADH dehydrogenase (demethylmenaquinone-8 & 0 protons) | 2-demethylmenaquinone-8 + hydron + NADH(2-) => 2-demethylmenaquinol-8 + NAD(1-) | cytosol | - | DLCMBDNF_02907 or DLCMBDNF_03033 or DLCMBDNF_04020 or DLCMBDNF_04894 | -
Trimethylamine N-oxide reductase (demethylmenaquinol 8) | 2-demethylmenaquinol-8 + hydron + trimethylamine N-oxide => 2-demethylmenaquinone-8 + H2O + trimethylammonium | cytosol | - | DLCMBDNF_03142 and DLCMBDNF_03141 and DLCMBDNF_03143 | -
glycerol-3-phosphate dehydrogenase (demethylmenaquinone-8) | 2-demethylmenaquinone-8 + sn-glycerol 3-phosphate(2-) => 2-demethylmenaquinol-8 + glycerone phosphate(2-) | cytosol | 1.1.99.5 | DLCMBDNF_01655 and DLCMBDNF_01656 and DLCMBDNF_01657 | -
Dimethyl sulfoxide reductase (Demethylmenaquinol 8) | 2-demethylmenaquinol-8 + dimethyl sulfoxide => 2-demethylmenaquinone-8 + dimethyl sulfide + H2O | cytosol | - | DLCMBDNF_03142 and DLCMBDNF_03141 and DLCMBDNF_03143 | -
NADPH Quinone Reductase (2-Demethylmenaquinone-8) | 2-demethylmenaquinone-8 + hydron + NADPH(4-) => 2-demethylmenaquinol-8 + NADP(3-) | cytosol | - | DLCMBDNF_00731 | -
Trimethylamine N-oxide reductase (demethylmenaquinol 8) (periplasm) | 2-demethylmenaquinol-8 [cytosol] + hydron [periplasm] + trimethylamine N-oxide [periplasm] => 2-demethylmenaquinone-8 [cytosol] + H2O [periplasm] + trimethylammonium [periplasm] | several | - | (DLCMBDNF_03040 and DLCMBDNF_03041) or (DLCMBDNF_02148 and DLCMBDNF_02147) | -
Hydrogenase (Demethylmenaquinone-8: 2 protons) (periplasm) | 2-demethylmenaquinone-8 [cytosol] + dihydrogen [cytosol] + 2 hydron [cytosol] => 2-demethylmenaquinol-8 [cytosol] + 2 hydron [periplasm] | several | 1.18.99.1 | (DLCMBDNF_03064 and DLCMBDNF_03063 and DLCMBDNF_03065) or (DLCMBDNF_00759 and DLCMBDNF_00756 and DLCMBDNF_00757 and DLCMBDNF_00758) | -
Dimethyl sulfoxide reductase (Demethylmenaquinol 8) (periplasm) | 2-demethylmenaquinol-8 [cytosol] + dimethyl sulfoxide [periplasm] => 2-demethylmenaquinone-8 [cytosol] + dimethyl sulfide [periplasm] + H2O [periplasm] | several | - | DLCMBDNF_02148 and DLCMBDNF_02147 | -
NADH dehydrogenase (demethylmenaquinone-8 & 3 protons) (periplasm) | 2-demethylmenaquinone-8 [cytosol] + 4 hydron [cytosol] + NADH(2-) [cytosol] => 2-demethylmenaquinol-8 [cytosol] + 3 hydron [periplasm] + NAD(1-) [cytosol] | several | 1.6.5.3 | DLCMBDNF_01626 and DLCMBDNF_01628 and DLCMBDNF_01621 and DLCMBDNF_01623 and DLCMBDNF_01627 and DLCMBDNF_01617 and DLCMBDNF_01629 and DLCMBDNF_01618 and DLCMBDNF_01622 and DLCMBDNF_01624 and DLCMBDNF_01619 and DLCMBDNF_01625 and DLCMBDNF_01620 | -
NAD(P) transhydrogenase (periplasm) | 2 hydron [periplasm] + NADH(2-) [cytosol] + NADP(3-) [cytosol] => 2 hydron [cytosol] + NAD(1-) [cytosol] + NADPH(4-) [cytosol] | several | 1.6.1.1 | DLCMBDNF_02430 and DLCMBDNF_02429 | -
NADH dehydrogenase (menaquinone-8 & 0 protons) | hydron + menaquinone-8 + NADH(2-) => menaquinol-8 + NAD(1-) | cytosol | - | DLCMBDNF_02907 or DLCMBDNF_04894 or DLCMBDNF_04020 or DLCMBDNF_03033 | -
Dimethyl sulfoxide reductase (Menaquinol 8) | dimethyl sulfoxide + menaquinol-8 => dimethyl sulfide + H2O + menaquinone-8 | cytosol | - | (DLCMBDNF_02443 and DLCMBDNF_02442 and DLCMBDNF_02444 and DLCMBDNF_02445) or (DLCMBDNF_03142 and DLCMBDNF_03141 and DLCMBDNF_03143) | -
glycerol-3-phosphate dehydrogenase (menaquinone-8) | sn-glycerol 3-phosphate(2-) + menaquinone-8 => glycerone phosphate(2-) + menaquinol-8 | cytosol | - | DLCMBDNF_01655 and DLCMBDNF_01656 and DLCMBDNF_01657 | -
Trimethylamine N-oxide reductase (menaquinol 8) | hydron + menaquinol-8 + trimethylamine N-oxide => H2O + menaquinone-8 + trimethylammonium | cytosol | - | (DLCMBDNF_03142 and DLCMBDNF_03141 and DLCMBDNF_03143) or (DLCMBDNF_02443 and DLCMBDNF_02442 and DLCMBDNF_02444 and DLCMBDNF_02445) | -
Hydrogenase (menaquinone8: 2 protons) (periplasm) | dihydrogen [cytosol] + 2 hydron [cytosol] + menaquinone-8 [cytosol] => 2 hydron [periplasm] + menaquinol-8 [cytosol] | several | - | (DLCMBDNF_03064 and DLCMBDNF_03063 and DLCMBDNF_03065) or (DLCMBDNF_00759 and DLCMBDNF_00756 and DLCMBDNF_00757 and DLCMBDNF_00758) | -
Trimethylamine N-oxide reductase (menaquinol 8) (periplasm) | hydron [periplasm] + menaquinol-8 [cytosol] + trimethylamine N-oxide [periplasm] => H2O [periplasm] + menaquinone-8 [cytosol] + trimethylammonium [periplasm] | several | - | (DLCMBDNF_03040 and DLCMBDNF_03041) or (DLCMBDNF_02148 and DLCMBDNF_02147) | -
L-Lactate dehydrogenase (menaquinone) | (S)-lactate + menaquinone-8 => menaquinol-8 + pyruvate | cytosol | 1.1.2.3 | (DLCMBDNF_03748 and DLCMBDNF_03746 and DLCMBDNF_03747) or DLCMBDNF_00128 | -
Dimethyl sulfoxide reductase (Menaquinol 8) (periplasm) | dimethyl sulfoxide [periplasm] + menaquinol-8 [cytosol] => dimethyl sulfide [periplasm] + H2O [periplasm] + menaquinone-8 [cytosol] | several | - | DLCMBDNF_02148 and DLCMBDNF_02147 | -
NADPH Quinone Reductase (Menaquinone-8) | hydron + menaquinone-8 + NADPH(4-) => menaquinol-8 + NADP(3-) | cytosol | - | DLCMBDNF_00731 | -
cytochrome oxidase bd (menaquinol-8: 2 protons) (periplasm) | 2 hydron [cytosol] + menaquinol-8 [cytosol] + 0.5 dioxygen [cytosol] => H2O [cytosol] + 2 hydron [periplasm] + menaquinone-8 [cytosol] | several | - | DLCMBDNF_03059 and DLCMBDNF_03058 | -
NADH dehydrogenase (menaquinone-8 & 3 protons) (periplasm) | 4 hydron [cytosol] + menaquinone-8 [cytosol] + NADH(2-) [cytosol] => 3 hydron [periplasm] + menaquinol-8 [cytosol] + NAD(1-) [cytosol] | several | 1.6.5.3 | DLCMBDNF_01626 and DLCMBDNF_01628 and DLCMBDNF_01621 and DLCMBDNF_01623 and DLCMBDNF_01627 and DLCMBDNF_01617 and DLCMBDNF_01629 and DLCMBDNF_01618 and DLCMBDNF_01622 and DLCMBDNF_01624 and DLCMBDNF_01619 and DLCMBDNF_01625 and DLCMBDNF_01620 | -
quinol monooxygenase (menaquinol 8) | menaquinol-8 + 2 dioxygen => 2 hydron + menaquinone-8 + 2 superoxide | cytosol | - | DLCMBDNF_00730 | -
nitrite Reductase (NADH) | 5 hydron + 3 NADH(2-) + nitrite => 2 H2O + 3 NAD(1-) + ammonium | cytosol | 1.7.1.15, 1.7.1.4 | DLCMBDNF_00411 and DLCMBDNF_00412 | -
NAD transhydrogenase | NAD(1-) + NADPH(4-) => NADH(2-) + NADP(3-) | cytosol | 1.6.1.1, 1.6.1.2, 1.6.1.3 | DLCMBDNF_04629 | -
NADH dehydrogenase (ubiquinone-8 ) | hydron + NADH(2-) + ubiquinone-8 => NAD(1-) + ubiquinol-8 | cytosol | - | DLCMBDNF_02907 or DLCMBDNF_04020 or DLCMBDNF_04894 or DLCMBDNF_03033 | -
NADH dehydrogenase (ubiquinone-8 & 3 protons) (periplasm) | 4 hydron [cytosol] + NADH(2-) [cytosol] + ubiquinone-8 [cytosol] => 3 hydron [periplasm] + NAD(1-) [cytosol] + ubiquinol-8 [cytosol] | several | 1.6.5.3 | DLCMBDNF_00955 | -
cytochrome oxidase bd (ubiquinol-8: 2 protons) (periplasm) | 2 hydron [cytosol] + 0.5 dioxygen [cytosol] + ubiquinol-8 [cytosol] => H2O [cytosol] + 2 hydron [periplasm] + ubiquinone-8 [cytosol] | several | - | (DLCMBDNF_03059 and DLCMBDNF_03058) or (DLCMBDNF_03341 and DLCMBDNF_03342 and DLCMBDNF_03340) | -
NADPH Quinone Reductase (Ubiquinone-8) | hydron + NADPH(4-) + ubiquinone-8 => NADP(3-) + ubiquinol-8 | cytosol | - | DLCMBDNF_00731 | -
hydrogenase (ubiquinone-8: 2 protons) (periplasm) | dihydrogen [cytosol] + 2 hydron [cytosol] + ubiquinone-8 [cytosol] => 2 hydron [periplasm] + ubiquinol-8 [cytosol] | several | - | (DLCMBDNF_03064 and DLCMBDNF_03063 and DLCMBDNF_03065) or (DLCMBDNF_00759 and DLCMBDNF_00756 and DLCMBDNF_00757 and DLCMBDNF_00758) or (DLCMBDNF_01129 and DLCMBDNF_01128 and DLCMBDNF_01127 and DLCMBDNF_01131 and DLCMBDNF_01130 and DLCMBDNF_01132) | -
cytochrome oxidase bo3 (ubiquinol-8: 4 protons) (periplasm) | 4 hydron [cytosol] + 0.5 dioxygen [cytosol] + ubiquinol-8 [cytosol] => H2O [cytosol] + 4 hydron [periplasm] + ubiquinone-8 [cytosol] | several | - | DLCMBDNF_03618 and DLCMBDNF_03619 and DLCMBDNF_03621 and DLCMBDNF_03620 | -
formate dehydrogenase (quinone-8) (periplasm) | formate [periplasm] + 2 hydron [cytosol] + ubiquinone-8 [cytosol] => CO2 [periplasm] + hydron [periplasm] + ubiquinol-8 [cytosol] | several | - | (DLCMBDNF_04703 and DLCMBDNF_04701 and DLCMBDNF_04704) or (DLCMBDNF_02587 and DLCMBDNF_02584 and DLCMBDNF_02585) | -
Formate Dehydrogenase (menaquinone-8) (periplasm) | formate [periplasm] + 2 hydron [cytosol] + menaquinone-8 [cytosol] => CO2 [periplasm] + hydron [periplasm] + menaquinol-8 [cytosol] | several | - | (DLCMBDNF_02587 and DLCMBDNF_02584 and DLCMBDNF_02585) or (DLCMBDNF_04703 and DLCMBDNF_04701 and DLCMBDNF_04704) | -
pyruvate oxidase | H2O + pyruvate + ubiquinone-8 => acetate + CO2 + ubiquinol-8 | cytosol | - | DLCMBDNF_03202 | -
Glucose dehydrogenase (ubiquinone-8 as acceptor) (periplasm) | D-glucopyranose [periplasm] + H2O [periplasm] + ubiquinone-8 [cytosol] => D-gluconate [periplasm] + hydron [periplasm] + ubiquinol-8 [cytosol] | several | - | DLCMBDNF_03947 or DLCMBDNF_03233 | -
L-Lactate dehydrogenase (ubiquinone) | (S)-lactate + ubiquinone-8 => pyruvate + ubiquinol-8 | cytosol | 1.1.2.3 | (DLCMBDNF_03746 and DLCMBDNF_03748 and DLCMBDNF_03747) or DLCMBDNF_00128 | -
D-lactate dehydrogenase | (R)-lactate + ubiquinone-8 => pyruvate + ubiquinol-8 | cytosol | - | DLCMBDNF_01757 | -
quinol monooxygenase (Ubiquinol-8) | 2 dioxygen + ubiquinol-8 => 2 hydron + 2 superoxide + ubiquinone-8 | cytosol | - | DLCMBDNF_00730 | -
succinate dehydrogenase (irreversible) | ubiquinone-8 + succinate(2-) => fumarate(2-) + ubiquinol-8 | cytosol | - | DLCMBDNF_03353 and DLCMBDNF_03352 and DLCMBDNF_03351 and DLCMBDNF_03350 | -

Subsystem: Oxidative Phosphorylation